Steroid metabolism in Homo sapiens
Subsystem of ecModel_batch (SysBioChalmers/EnzymeConstrained_humanModels), a genome-scale metabolic model of Homo sapiens. It holds 64 reactions and 34 genes.

1. HMR_1926
   cholesterol-STAR => cholesterol + STAR  (mitochondria)

2. (arm) (arm_HMR_1927)
   cholesterol + H+ + NADPH + O2 => pmet_HMR_1927  (mitochondria)
   Genes: COQ6 or CYP4V2

3. (No1) (HMR_1927No1)
   1.177e-05 prot_Q9Y2Z9 [extracellular] + pmet_HMR_1927 [mitochondria] => 22beta-hydroxycholesterol [mitochondria] + H2O [mitochondria] + NADP+ [mitochondria]
   Genes: COQ6

4. (No2) (HMR_1927No2)
   pmet_HMR_1927 [mitochondria] + 1.177e-05 prot_Q6ZWL3 [extracellular] => 22beta-hydroxycholesterol [mitochondria] + H2O [mitochondria] + NADP+ [mitochondria]
   Genes: CYP4V2

5. ESTR2r, EC 6.2.1.2
   16alpha-hydroxyestrone + H+ + NADH => estriol + NAD+  (endoplasmic reticulum)

6. (No1) (HMR_7984No1)
   estriol [endoplasmic reticulum] + UDP-glucuronate [endoplasmic reticulum] + 1.9399e-07 prot_Q9BY64 [extracellular] => 16-glucuronide-estriol [endoplasmic reticulum] + UDP [endoplasmic reticulum]
   Genes: UGT2B28

7. (No1) (HMR_1644No1)
   3alpha,7alpha,12alpha-trihydroxy-5beta-cholest-24-enoyl-CoA [mitochondria] + H2O [mitochondria] + 3.858e-09 prot_Q08426 [extracellular] + 3.858e-09 prot_P09110 [extracellular] + 3.858e-09 prot_P51659 [extracellular] => (24R,25R)3alpha,7alpha,12alpha,24-tetrahydroxy-5beta-cholestanoyl-CoA [mitochondria]
   Genes: ACAA1 and EHHADH and HSD17B4

8. (No1) (HMR_1651No1)
   (24R,25R)3alpha,7alpha,12alpha,24-tetrahydroxy-5beta-cholestanoyl-CoA [mitochondria] + NAD+ [mitochondria] + 1.5288e-07 prot_P40939 [extracellular] + 1.5288e-07 prot_Q16836 [extracellular] + 1.5288e-07 prot_Q99714 [extracellular] => 3alpha,7alpha,12alpha-trihydroxy-5beta-24-oxocholestanoyl-CoA [mitochondria] + H+ [mitochondria] + NADH [mitochondria]
   Genes: HSD17B10 and HADHA and HADH

9. (reversible) (No1) (HMR_1651_REVNo1)
   3alpha,7alpha,12alpha-trihydroxy-5beta-24-oxocholestanoyl-CoA [mitochondria] + H+ [mitochondria] + NADH [mitochondria] + 5.4466e-07 prot_P40939 [extracellular] + 5.4466e-07 prot_Q16836 [extracellular] + 5.4466e-07 prot_Q99714 [extracellular] => (24R,25R)3alpha,7alpha,12alpha,24-tetrahydroxy-5beta-cholestanoyl-CoA [mitochondria] + NAD+ [mitochondria]
   Genes: HSD17B10 and HADHA and HADH

10. (No1) (HMR_1920No1)
   cholesterol-sulfate [cytosol] + H2O [cytosol] + 4.2867e-05 prot_P08842 [extracellular] => cholesterol [cytosol] + H+ [cytosol] + sulfate [cytosol]
   Genes: STS

11. HMR_1924
   cholesterol + STAR => cholesterol-STAR  (cytosol)
   Genes: STARD7 or STARD8 or STARD13 or STARD9 or STARD4 or STARD5 or STARD10

12. (No1) (HMR_7954No1)
   dehydroepiandrosterone [endoplasmic reticulum] + NAD+ [endoplasmic reticulum] + 5.6805e-08 prot_P14060 [extracellular] => 4-androstene-3,17-dione [endoplasmic reticulum] + H+ [endoplasmic reticulum] + NADH [endoplasmic reticulum]
   Genes: HSD3B1

13. (arm) (arm_HMR_7940)
   4-androstene-3,17-dione + NADPH + 2 O2 => pmet_HMR_7940  (endoplasmic reticulum)
   Genes: CYP1B1 or CYP1A1 or CYP2U1 or CYP2S1

14. (No1) (HMR_7940No1)
   2.1786e-05 prot_Q16678 [extracellular] + pmet_HMR_7940 [endoplasmic reticulum] => estrone [endoplasmic reticulum] + formate [endoplasmic reticulum] + 2 H2O [endoplasmic reticulum] + NADP+ [endoplasmic reticulum]
   Genes: CYP1B1

15. (No1) (HMR_7962No1)
   estrone [endoplasmic reticulum] + UDP-glucuronate [endoplasmic reticulum] + 1.9399e-07 prot_P22309 [extracellular] => estrone-glucuronide [endoplasmic reticulum] + UDP [endoplasmic reticulum]
   Genes: UGT1A1

16. (arm) (arm_HMR_7968)
   estrone + H+ + NADH => pmet_HMR_7968  (endoplasmic reticulum)
   Genes: HSD17B1 or HSD17B7 or HSD17B12 or HSD17B11 or HSD17B8

17. (No1) (HMR_7968No1)
   pmet_HMR_7968 [endoplasmic reticulum] + 4.7893e-05 prot_P14061 [extracellular] => estradiol-17beta [endoplasmic reticulum] + NAD+ [endoplasmic reticulum]
   Genes: HSD17B1

18. (No2) (HMR_7968No2)
   pmet_HMR_7968 [endoplasmic reticulum] + 4.7893e-05 prot_P56937 [extracellular] => estradiol-17beta [endoplasmic reticulum] + NAD+ [endoplasmic reticulum]
   Genes: HSD17B7

19. (No3) (HMR_7968No3)
   5.4466e-07 prot_Q53GQ0 [extracellular] + pmet_HMR_7968 [endoplasmic reticulum] => estradiol-17beta [endoplasmic reticulum] + NAD+ [endoplasmic reticulum]
   Genes: HSD17B12

20. (No4) (HMR_7968No4)
   4.7893e-05 prot_Q8NBQ5 [extracellular] + pmet_HMR_7968 [endoplasmic reticulum] => estradiol-17beta [endoplasmic reticulum] + NAD+ [endoplasmic reticulum]
   Genes: HSD17B11

21. (No5) (HMR_7968No5)
   5.4466e-07 prot_Q92506 [extracellular] + pmet_HMR_7968 [endoplasmic reticulum] => estradiol-17beta [endoplasmic reticulum] + NAD+ [endoplasmic reticulum]
   Genes: HSD17B8

22. (arm) (arm_HMR_2041)
   estrone [endoplasmic reticulum] + H+ [cytosol] + NADPH [endoplasmic reticulum] => pmet_HMR_2041 [endoplasmic reticulum]
   Genes: HSD17B1 or HSD17B7 or HSD17B12 or HSD17B11 or HSD17B8

23. (No1) (HMR_2041No1)
   4.7893e-05 prot_P14061 [extracellular] + pmet_HMR_2041 [endoplasmic reticulum] => estradiol-17beta [endoplasmic reticulum] + NADP+ [endoplasmic reticulum]
   Genes: HSD17B1

24. (No2) (HMR_2041No2)
   4.7893e-05 prot_P56937 [extracellular] + pmet_HMR_2041 [endoplasmic reticulum] => estradiol-17beta [endoplasmic reticulum] + NADP+ [endoplasmic reticulum]
   Genes: HSD17B7

25. (No3) (HMR_2041No3)
   1.5518e-06 prot_Q53GQ0 [extracellular] + pmet_HMR_2041 [endoplasmic reticulum] => estradiol-17beta [endoplasmic reticulum] + NADP+ [endoplasmic reticulum]
   Genes: HSD17B12

26. (No4) (HMR_2041No4)
   4.7893e-05 prot_Q8NBQ5 [extracellular] + pmet_HMR_2041 [endoplasmic reticulum] => estradiol-17beta [endoplasmic reticulum] + NADP+ [endoplasmic reticulum]
   Genes: HSD17B11

27. (No5) (HMR_2041No5)
   1.5518e-06 prot_Q92506 [extracellular] + pmet_HMR_2041 [endoplasmic reticulum] => estradiol-17beta [endoplasmic reticulum] + NADP+ [endoplasmic reticulum]
   Genes: HSD17B8

28. Testicular 17-Beta-Hydroxysteroid Dehydrogenase (No1) (HSD17B7rNo1)
   estrone [endoplasmic reticulum] + H+ [endoplasmic reticulum] + NADPH [endoplasmic reticulum] + 4.7893e-05 prot_P56937 [extracellular] => estradiol-17beta [endoplasmic reticulum] + NADP+ [endoplasmic reticulum]
   Genes: HSD17B7

29. (No2) (HMR_7940No2)
   2.1786e-05 prot_P04798 [extracellular] + pmet_HMR_7940 [endoplasmic reticulum] => estrone [endoplasmic reticulum] + formate [endoplasmic reticulum] + 2 H2O [endoplasmic reticulum] + NADP+ [endoplasmic reticulum]
   Genes: CYP1A1

30. (No3) (HMR_7940No3)
   2.1786e-05 prot_Q7Z449 [extracellular] + pmet_HMR_7940 [endoplasmic reticulum] => estrone [endoplasmic reticulum] + formate [endoplasmic reticulum] + 2 H2O [endoplasmic reticulum] + NADP+ [endoplasmic reticulum]
   Genes: CYP2U1

31. (No4) (HMR_7940No4)
   2.1786e-05 prot_Q96SQ9 [extracellular] + pmet_HMR_7940 [endoplasmic reticulum] => estrone [endoplasmic reticulum] + formate [endoplasmic reticulum] + 2 H2O [endoplasmic reticulum] + NADP+ [endoplasmic reticulum]
   Genes: CYP2S1

32. (No1) (HMR_7955No1)
   4-androstene-3,17-dione [endoplasmic reticulum] + H+ [endoplasmic reticulum] + NADH [endoplasmic reticulum] + 0.0004067 prot_Q92506 [extracellular] => NAD+ [endoplasmic reticulum] + testosterone [endoplasmic reticulum]
   Genes: HSD17B8

33. (arm) (arm_HMR_7941)
   NADPH + 2 O2 + testosterone => pmet_HMR_7941  (endoplasmic reticulum)
   Genes: CYP1B1 or CYP1A1 or CYP2U1 or CYP2S1

34. (No1) (HMR_7941No1)
   2.1786e-05 prot_Q16678 [extracellular] + pmet_HMR_7941 [endoplasmic reticulum] => estradiol-17beta [endoplasmic reticulum] + formate [endoplasmic reticulum] + 2 H2O [endoplasmic reticulum] + NADP+ [endoplasmic reticulum]
   Genes: CYP1B1

35. (No2) (HMR_7941No2)
   2.1786e-05 prot_P04798 [extracellular] + pmet_HMR_7941 [endoplasmic reticulum] => estradiol-17beta [endoplasmic reticulum] + formate [endoplasmic reticulum] + 2 H2O [endoplasmic reticulum] + NADP+ [endoplasmic reticulum]
   Genes: CYP1A1

36. (No3) (HMR_7941No3)
   2.1786e-05 prot_Q7Z449 [extracellular] + pmet_HMR_7941 [endoplasmic reticulum] => estradiol-17beta [endoplasmic reticulum] + formate [endoplasmic reticulum] + 2 H2O [endoplasmic reticulum] + NADP+ [endoplasmic reticulum]
   Genes: CYP2U1

37. (No4) (HMR_7941No4)
   2.1786e-05 prot_Q96SQ9 [extracellular] + pmet_HMR_7941 [endoplasmic reticulum] => estradiol-17beta [endoplasmic reticulum] + formate [endoplasmic reticulum] + 2 H2O [endoplasmic reticulum] + NADP+ [endoplasmic reticulum]
   Genes: CYP2S1

38. (arm) (arm_HMR_7957)
   H+ + NADPH + O2 + testosterone => pmet_HMR_7957  (endoplasmic reticulum)
   Genes: CYP1B1 or CYP1A1 or CYP2U1 or CYP2S1

39. (No1) (HMR_7957No1)
   2.1786e-05 prot_Q16678 [extracellular] + pmet_HMR_7957 [endoplasmic reticulum] => 19-hydroxytestosterone [endoplasmic reticulum] + H2O [endoplasmic reticulum] + NADP+ [endoplasmic reticulum]
   Genes: CYP1B1

40. (No2) (HMR_7957No2)
   2.1786e-05 prot_P04798 [extracellular] + pmet_HMR_7957 [endoplasmic reticulum] => 19-hydroxytestosterone [endoplasmic reticulum] + H2O [endoplasmic reticulum] + NADP+ [endoplasmic reticulum]
   Genes: CYP1A1

41. (No3) (HMR_7957No3)
   2.1786e-05 prot_Q7Z449 [extracellular] + pmet_HMR_7957 [endoplasmic reticulum] => 19-hydroxytestosterone [endoplasmic reticulum] + H2O [endoplasmic reticulum] + NADP+ [endoplasmic reticulum]
   Genes: CYP2U1

42. (No4) (HMR_7957No4)
   2.1786e-05 prot_Q96SQ9 [extracellular] + pmet_HMR_7957 [endoplasmic reticulum] => 19-hydroxytestosterone [endoplasmic reticulum] + H2O [endoplasmic reticulum] + NADP+ [endoplasmic reticulum]
   Genes: CYP2S1

43. (No1) (HMR_7959No1)
   testosterone [endoplasmic reticulum] + UDP-glucuronate [endoplasmic reticulum] + 1.9399e-07 prot_Q9BY64 [extracellular] => testosterone glucuronide [endoplasmic reticulum] + UDP [endoplasmic reticulum]
   Genes: UGT2B28

44. (No1) (HMR_7965No1)
   androsterone [endoplasmic reticulum] + UDP-glucuronate [endoplasmic reticulum] + 1.9399e-07 prot_Q9BY64 [extracellular] => androsterone-glucuronide [endoplasmic reticulum] + UDP [endoplasmic reticulum]
   Genes: UGT2B28

45. (No1) (HMR_7970No1)
   androsterone [endoplasmic reticulum] + H+ [endoplasmic reticulum] + NADPH [endoplasmic reticulum] + 1.5 O2 [endoplasmic reticulum] + 0.0001634 prot_P56937 [extracellular] => 16alpha-hydroxydehydroepiandrosterone [endoplasmic reticulum] + 2 H2O [endoplasmic reticulum] + NADP+ [endoplasmic reticulum]
   Genes: HSD17B7

46. (No1) (HMR_7987No1)
   5-alpha-dihydrotestosterone [endoplasmic reticulum] + UDP-glucuronate [endoplasmic reticulum] + 1.9399e-07 prot_Q9BY64 [extracellular] => 5alpha-dihydrotestosterone-glucuronide [endoplasmic reticulum] + UDP [endoplasmic reticulum]
   Genes: UGT2B28

47. (arm) (arm_HMR_2002)
   5alpha-pregnane-3,20-dione + NADP+ => pmet_HMR_2002  (cytosol)
   Genes: SRD5A3 or SRD5A1

48. (No1) (HMR_2002No1)
   pmet_HMR_2002 [cytosol] + 5.6632e-07 prot_Q9H8P0 [extracellular] => H+ [cytosol] + NADPH [cytosol] + progesterone [cytosol]
   Genes: SRD5A3

49. (No1) (HMR_7976No1)
   H+ [cytosol] + NADPH [cytosol] + progesterone [cytosol] + 0.00016835 prot_Q04828 [extracellular] => 20alpha-hydroxy-4-pregnen-3-one [cytosol] + NADP+ [cytosol]
   Genes: AKR1C1

50. (No1) (HMR_10066No1)
   20alpha-hydroxy-4-pregnen-3-one [cytosol] + NAD+ [cytosol] + 0.00047483 prot_Q04828 [extracellular] => H+ [cytosol] + NADH [cytosol] + progesterone [cytosol]
   Genes: AKR1C1

51. (reversible) (arm) (arm_HMR_2002_REV)
   H+ + NADPH + progesterone => pmet_HMR_2002_REV  (cytosol)
   Genes: SRD5A3 or SRD5A1

52. (reversible) (No1) (HMR_2002_REVNo1)
   5.6632e-07 prot_Q9H8P0 [extracellular] + pmet_HMR_2002_REV [cytosol] => 5alpha-pregnane-3,20-dione [cytosol] + NADP+ [cytosol]
   Genes: SRD5A3

53. (reversible) (arm) (arm_HMR_2003_REV)
   5alpha-pregnane-3,20-dione + H+ + NADPH => pmet_HMR_2003_REV  (cytosol)
   Genes: AKR1C2 or AKR1C1 or AKR1C3

54. (reversible) (No1) (HMR_2003_REVNo1)
   0.0036075 prot_P52895 [extracellular] + pmet_HMR_2003_REV [cytosol] => 3alpha-hydroxy-5alpha-pregnan-20-one [cytosol] + NADP+ [cytosol]
   Genes: AKR1C2

55. (arm) (arm_HMR_2003)
   3alpha-hydroxy-5alpha-pregnan-20-one + NADP+ => pmet_HMR_2003  (cytosol)
   Genes: AKR1C2 or AKR1C1 or AKR1C3

56. (No1) (HMR_2003No1)
   pmet_HMR_2003 [cytosol] + 1.1067e-06 prot_P52895 [extracellular] => 5alpha-pregnane-3,20-dione [cytosol] + H+ [cytosol] + NADPH [cytosol]
   Genes: AKR1C2

57. (No2) (HMR_2003No2)
   0.00018275 prot_Q04828 [extracellular] + pmet_HMR_2003 [cytosol] => 5alpha-pregnane-3,20-dione [cytosol] + H+ [cytosol] + NADPH [cytosol]
   Genes: AKR1C1

58. (No3) (HMR_2003No3)
   pmet_HMR_2003 [cytosol] + 1.1067e-06 prot_P42330 [extracellular] => 5alpha-pregnane-3,20-dione [cytosol] + H+ [cytosol] + NADPH [cytosol]
   Genes: AKR1C3

59. (reversible) (No2) (HMR_2003_REVNo2)
   0.00019425 prot_Q04828 [extracellular] + pmet_HMR_2003_REV [cytosol] => 3alpha-hydroxy-5alpha-pregnan-20-one [cytosol] + NADP+ [cytosol]
   Genes: AKR1C1

60. (reversible) (No3) (HMR_2003_REVNo3)
   0.0036075 prot_P42330 [extracellular] + pmet_HMR_2003_REV [cytosol] => 3alpha-hydroxy-5alpha-pregnan-20-one [cytosol] + NADP+ [cytosol]
   Genes: AKR1C3

61. (reversible) (No2) (HMR_2002_REVNo2)
   5.6632e-07 prot_P18405 [extracellular] + pmet_HMR_2002_REV [cytosol] => 5alpha-pregnane-3,20-dione [cytosol] + NADP+ [cytosol]
   Genes: SRD5A1

62. (No2) (HMR_2002No2)
   pmet_HMR_2002 [cytosol] + 5.6632e-07 prot_P18405 [extracellular] => H+ [cytosol] + NADPH [cytosol] + progesterone [cytosol]
   Genes: SRD5A1

63. (No1) (HMR_7942No1)
   cortisone [endoplasmic reticulum] + H+ [endoplasmic reticulum] + NADPH [endoplasmic reticulum] + 0.00069444 prot_P28845 [extracellular] => cortisol [endoplasmic reticulum] + NADP+ [endoplasmic reticulum]
   Genes: HSD11B1

64. (reversible) (No1) (HMR_7942_REVNo1)
   cortisol [endoplasmic reticulum] + NADP+ [endoplasmic reticulum] + 0.001462 prot_P28845 [extracellular] => cortisone [endoplasmic reticulum] + H+ [endoplasmic reticulum] + NADPH [endoplasmic reticulum]
   Genes: HSD11B1